One subsystem of model_modified (SysBioChalmers/EnzymeConstrained_humanModels), a genome-scale metabolic model of Homo sapiens: 94 reactions and 94 genes.

reaction | equation | compartment | EC | gene rule | PMID
HMR_0738 | H+ + palmitoyl-CoA + serine → 3-dehydrosphinganine + CO2 + CoA | cytosol | 2.3.1.50 | SPTLC1 and SPTLC2 and SPTLC3 | 17023427, 9363775, 17331073, 11242114, 10722674, 12704216, 1317856
HMR_0741 | 3-dehydrosphinganine + H+ + NADPH → NADP+ + sphinganine | cytosol | 1.1.1.102 | KDSR | 15328338, 1317856
HMR_0744 | ATP + sphinganine → ADP + H+ + sphinganine-1-phosphate | cytosol | 2.7.1.91 | SPHK2 or DBP or SPHK1 | 10947957, 10751414, 10802064, 11410609, 2061324
HMR_0746 | H2O + sphinganine-1-phosphate → Pi + sphinganine | cytosol | 3.1.3.4 | LPIN2 or LPIN1 or PLPP2 or PLPP3 | 12411432, 12815058, 7575445
Sphingosine N-Acyltransferase | acyl-CoA-LD-SM pool + sphinganine → CoA + dihydroceramide pool + H+ | cytosol | 2.3.1.24 | CERS4 or CERS5 or CERS2 or CERS6 | 16793762, 16100120, 18165233, 1317856, 9655376
HMR_0715 | dihydroceramide pool + H+ + NADPH + O2 → H2O + NADP+ + phytoceramide pool | cytosol | 1.14.-.- | DEGS1 or DEGS2 | 15063729
HMR_0716 | H+ + H2O + phytoceramide pool → fatty acid-LD-SM pool + phytosphingosine | cytosol | 3.5.1.23 | ACER3 or ASAH1 | 11356846
Ceramidase | dihydroceramide pool + H+ + H2O ⇌ fatty acid-LD-SM pool + sphinganine | cytosol | 3.5.1.23 | ACER3 or ASAH1 | 12133002, 4475632, 5810070
HMR_0754 | dihydroceramide pool + H+ + NADPH + O2 → ceramide pool + 2 H2O + NADP+ | cytosol | 1.14.-.- | DEGS1 or DEGS2 | 11937514, 9188692, 16137923, 9312549, 9677340, 8449895, 10880336, 10722759
HMR_0736 | ceramide pool + PC-LD pool → 1,2-diacylglycerol-LD-TAG pool + SM pool | cytosol | 2.7.8.27 | SGMS1 | 17449912, 14685263, 19233134, 4339164, 4817756, 17982138
Sphingomyelin Phosphodiesterase | H2O + SM pool → ceramide pool + H+ + phosphocholine | cytosol | 3.1.4.12 | SMPD3 or SMPD2 or SMPD4 or SMPD1 | 10823942, 12885774, 37279
Sphingosine N-Acyltransferase | ceramide pool + CoA + H+ → acyl-CoA-LD-SM pool + sphingosine | cytosol | 2.3.1.24 | CERS4 or CERS5 or CERS2 or CERS6 | 17713573, 1317856, 9655376
HMR_0773 | ATP + sphingosine → ADP + H+ + sphingosine-1-phosphate | cytosol | 2.7.1.91 | SPHK2 or DBP or SPHK1 | 10947957, 10751414, 10802064, 11410609, 2061324
HMR_0775 | H2O + sphingosine-1-phosphate → Pi + sphingosine | cytosol | 3.1.3.4 | LPIN2 or LPIN1 or PLPP2 or PLPP3 | 9705349
HMR_0779 | sphingosine-1-phosphate → ethanolamine-phosphate + hexadecenal | cytosol | 4.1.2.27 | SGPL1 | 18558101, 11018465, 2061324, 5432798
HMR_0748 | ethanolamine-phosphate + hexadecanal → sphinganine-1-phosphate | cytosol | 4.1.2.27 | SGPL1 | 8558101, 11018465, 2061324, 5432798
HMR_0781 | H+ + hexadecenal + NADPH → hexadecanal + NADP+ | cytosol | 1.3.1.27 | - | -
HMR_0760 | ATP + ceramide pool → ADP + ceramide-1P pool + H+ | cytosol | 2.7.1.138 | CERK | 11956206
Phosphatidate Phosphatase | ceramide-1P pool + H2O → ceramide pool + Pi | cytosol | 3.1.3.4 | LPIN2 or PLPPR2 or LPIN1 or PLPP2 or PLPP5 or PLPP3 | 8403799
Ceramide Glucosyltransferase | ceramide pool + UDP-glucose → glucosylceramide pool + H+ + UDP | cytosol | 2.4.1.80 | UGCG | 10856719
HMR_0762 | glucosylceramide pool + H2O → ceramide pool + glucose | cytosol | 3.2.1.45 | GBA2 or GBA1 | 12133002, 4475632, 5810070
Sphingomyelin Deacylase | H2O + SM pool → sphingosylphosphorylcholine + R Total | cytosol | - | - | 12069827
HMR_8246 | H2O + sphingosylphosphorylcholine → H+ + phosphocholine + sphingosine | cytosol | 3.1.4.12 | SMPD3 or SMPD2 or SMPD4 or SMPD1 | -
HMR_8219 | dihydroceramide pool + NADP+ → ceramide pool + H+ + NADPH | cytosol | - | DEGS1 or DEGS2 | -
HMR_8220 | dihydroceramide pool + FAD → ceramide pool + FADH2 | cytosol | - | DEGS1 or DEGS2 | -
Phosphatidate Phosphatase | H2O + sphingosine-1-phosphate → Pi + sphingosine | extracellular | 3.1.3.4 | PLPP2 or PLPP3 | 9705349
HMR_8147 | glucosylceramide pool + UDP-galactose → H+ + LacCer pool + UDP | Golgi apparatus | 2.4.1.- | B3GNT3 | -
HMR_8148 | LacCer pool + UDP-galactose → globotriaosylceramide + H+ + UDP | Golgi apparatus | 2.4.1.228 | A4GALT | -
HMR_8149 | globotriaosylceramide + UDP-N-acetyl-D-galactosamine → globoside + H+ + UDP | Golgi apparatus | 2.4.1.79 | B3GALNT1 | -
HMR_8150 | globoside + UDP-galactose → galactosylgloboside + H+ + UDP | Golgi apparatus | 2.4.1.- | B3GALT5 | -
HMR_8155 | CMP-N-acetylneuraminate + galactosylgloboside → CMP + H+ + sialyl-galactosylgloboside | Golgi apparatus | 2.4.99.4 | ST3GAL1 or ST3GAL4 or ST3GAL2 | -
HMR_8162 | CMP-N-acetylneuraminate + sialyl-galactosylgloboside → CMP + disialylgalactosylgloboside + H+ | Golgi apparatus | 2.4.99.8 | ST8SIA1 | -
HMR_8221 | galactosylgloboside + GDP-L-fucose → fucosyl-galactosylgloboside + GDP + H+ | Golgi apparatus | 2.4.1.69 | FUT1 or FUT2 | -
HMR_8198 | globoside + UDP-N-acetyl-D-galactosamine → alpha-GalNAc-globoside + H+ + UDP | Golgi apparatus | 2.4.1.88 | GBGT1 | -
HMR_8165 | LacCer pool + UDP-N-acetyl-D-galactosamine → GA2 + H+ + UDP | Golgi apparatus | 2.4.1.92 | B4GALNT1 | -
HMR_8166 | GA2 + UDP-galactose → GA1 + H+ + UDP | Golgi apparatus | 2.4.1.62 | B3GALT4 | -
HMR_8167 | CMP-N-acetylneuraminate + GA1 → CMP + GM1b + H+ | Golgi apparatus | 2.4.99.4 | ST3GAL1 or ST3GAL4 or ST3GAL2 | -
HMR_8168 | CMP-N-acetylneuraminate + GM1b → CMP + GD1alpha + H+ | Golgi apparatus | 2.4.99.-, 2.4.99.7 | ST6GALNAC5 or ST6GALNAC4 or ST6GALNAC6 | -
HMR_8184 | CMP-N-acetylneuraminate + LacCer pool → CMP + GM3 + H+ | Golgi apparatus | 2.4.99.9 | ST3GAL5 | -
HMR_8179 | CMP-N-acetylneuraminate + GM3 → CMP + GD3 + H+ | Golgi apparatus | - | ST8SIA1 | -
HMR_8180 | CMP-N-acetylneuraminate + GD3 → CMP + GT3 + H+ | Golgi apparatus | 2.4.99.- | ST8SIA5 | -
HMR_8192 | GT3 + UDP-N-acetyl-D-galactosamine → GT2 + H+ + UDP | Golgi apparatus | 2.4.1.92 | B4GALNT1 | -
HMR_8228 | acetyl-CoA + GT3 → 9-O-acetylated-GT3 + CoA | Golgi apparatus | - | SLC33A1 | -
HMR_8191 | GD3 + UDP-N-acetyl-D-galactosamine → GD2 + H+ + UDP | Golgi apparatus | 2.4.1.92 | B4GALNT1 | -
HMR_8186 | GD2 + UDP-galactose → GD1b + H+ + UDP | Golgi apparatus | 2.4.1.62 | B3GALT4 | -
HMR_8189 | CMP-N-acetylneuraminate + GD1b → CMP + GT1b + H+ | Golgi apparatus | 2.4.99.4 | ST3GAL1 or ST3GAL4 or ST3GAL2 | -
HMR_8178 | CMP-N-acetylneuraminate + GT1b → CMP + GQ1balpha + H+ | Golgi apparatus | 2.4.99.- | ST6GALNAC6 | -
HMR_8226 | acetyl-CoA + GD3 → 9-O-acetylated-GD3 + CoA | Golgi apparatus | - | SLC33A1 | -
HMR_8190 | GM3 + UDP-N-acetyl-D-galactosamine → GM2 + UDP | Golgi apparatus | 2.4.1.92 | B4GALNT1 | -
HMR_8185 | GM2 + UDP-galactose → GM1 + UDP | Golgi apparatus | 2.4.1.62 | B3GALT4 | -
HMR_8188 | CMP-N-acetylneuraminate + GM1 → CMP + GD1a | Golgi apparatus | 2.4.99.4 | ST3GAL1 or ST3GAL4 or ST3GAL2 | -
HMR_8175 | CMP-N-acetylneuraminate + GD1a → CMP + GT1aalpha + H+ | Golgi apparatus | 2.4.99.- | ST6GALNAC6 | -
HMR_8201 | alpha-GalNAc-globoside + H+ + UDP → globoside + UDP-N-acetyl-D-galactosamine | lysosome | 3.2.1.49 | NAGA | -
HMR_0786 | H2O + LacCer pool → galactose + glucosylceramide pool | lysosome | 3.2.1.23 | LCT and GLB1L and GLB1 and TMPPE | -
HMR_8206 | D-galactosyl-N-acylsphingosine + PAPS → H+ + PAP + sulfatide galactocerebroside | Golgi apparatus | 2.8.2.11 | GAL3ST1 | -
HMR_8209 | H2O + sulfatide galactocerebroside → D-galactosyl-N-acylsphingosine + H+ + sulfate | lysosome | - | ARSA | -
HMR_8211 | ceramide pool + H+ + H2O → fatty acid-LD-TG1 pool + sphingosine | lysosome | - | ASAH1 | -
HMR_8217 | digalactosylceramide + H2O → D-galactosyl-N-acylsphingosine + galactose | lysosome | 3.2.1.22 | GLA | -
HMR_8224 | acetyl-CoA + GD3 → 9-O-acetylated-GD3 + CoA | cytosol | - | SLC33A1 | -
HMR_8227 | acetyl-CoA + GT3 → 9-O-acetylated-GT3 + CoA | cytosol | - | SLC33A1 | -
HMR_8233 | H2O + sphinganine-1-phosphate → Pi + sphinganine | endoplasmic reticulum | 3.1.3.- | SGPP1 | -
HMR_8235 | H2O + sphingosine-1-phosphate → Pi + sphingosine | endoplasmic reticulum | 3.1.3.- | SGPP1 | -
HMR_8238 | H2O + sphingosine-1-phosphate → ethanolamine-phosphate + H+ + palmitate | endoplasmic reticulum | 4.1.2.27 | SGPL1 | -
HMR_8248 | ceramide pool + UDP-glucose → glucosylceramide pool + H+ + UDP | endoplasmic reticulum | 2.4.1.80 | UGCG | -
HMR 0765 | glucosylceramide pool + UDP-galactose → H+ + LacCer pool + UDP | endoplasmic reticulum | 2.4.1.- | GLT8D1 or B4GALT7 or PIGV or PIGB or POMGNT1 or B4GALT1 or UGGT2 or GALNT7 or B4GALT2 or B4GALT4 or STT3A or UGGT1 or PIGM or OGT or B4GALT5 or B4GALT3 or B3GALNT2 or POGLUT1 or STT3B or MGAT5B or B3GNT2 or POFUT3 or B4GALNT4 or ENSG00000189366 or POFUT4 or B3GNT9 | 10856719
N-Acylsphingosine Amidohydrolase | ceramide pool + H2O → sphingosine + R Total | lysosome | 3.5.1.23 | ASAH1 | 8955159
Beta-1, 4 N-Acetylgalactosaminyltransferase | UDP-N-acetyl-D-galactosamine + Galactosyl Glucosyl Ceramide → GA2 + H+ + UDP | Golgi apparatus | 2.4.1.92 | B4GALNT1 | 1601877, 8702839
Alkaline Ceramidase 1 (Acer1) Or Alkaline Ceramidase 3 (Acer3) | ceramide pool + H2O → sphingosine + R Total | endoplasmic reticulum | - | ACER3 | -
Alkaline Ceramidase 2 (Acer2) Or Alkaline Ceramidase 3 (Acer3) | H2O + dihydroceramide pool → R Total + sphinganine | Golgi apparatus | - | ACER3 | -
Beta-Galactosidase, Lysosomal | H2O + Ganglioside Gm1 → galactose + N-Acetyl-Beta-D-Galactosaminyl-(1->4)-[Alpha-N-Acetylneuraminosyl-(2->3)]-Beta-D-Galactosyl-Beta-D-Glucosyl-(1<->1)-Ceramide Anion | lysosome | - | CTSA or GALNS or GLB1 or GM2A or PSAP or NEU1 | -
Hexosaminidase A, Lysosomal | H2O + N-Acetyl-Beta-D-Galactosaminyl-(1->4)-[Alpha-N-Acetylneuraminosyl-(2->3)]-Beta-D-Galactosyl-Beta-D-Glucosyl-(1<->1)-Ceramide Anion → GM3 + N-acetylgalactosamine | lysosome | - | HEXB and GM2A and HEXA | -
Sialidase, Lysosomal (Neu1) | GM3 + H2O → N-acetylneuraminate + Galactosyl Glucosyl Ceramide | lysosome | - | CTSA and GALNS and GLB1 and NEU1 | -
Beta-Galactosidase, Lysosomal | H2O + GA1 → galactose + GA2 | lysosome | - | CTSA or GALNS or GLB1 or GM2A or PSAP or NEU1 | -
Hexosaminidase A;Lysosomal Or Hexosaminidase B;Lysosomal | H2O + GA2 → N-acetylgalactosamine + Galactosyl Glucosyl Ceramide | lysosome | - | (HEXB and GM2A and HEXA) or (HEXB and GM2A) | -
Beta-Galactosidase, Lysosomal | H2O + GD1b → galactose + GD2 | lysosome | - | GLB1 | -
Hexosaminidase A, Lysosomal | H2O + GD2 → N-acetylgalactosamine + GD3 | lysosome | - | HEXB and HEXA | -
Alpha-Galactosidase, Lysosomal | globotriaosylceramide + H2O → galactose + Galactosyl Glucosyl Ceramide | lysosome | - | GLA and PSAP | -
Sialidase, Plasma Membrane (Neu3) | H2O + GD1a → N-acetylneuraminate + Ganglioside Gm1 | extracellular | - | NEU3 | -
Sialidase, Plasma Membrane (Neu3) | GQ1b + H2O → N-acetylneuraminate + GT1b | extracellular | - | NEU3 | -
Sialidase, Plasma Membrane (Neu3) | H2O + GT1b → N-acetylneuraminate + GD1b | extracellular | - | NEU3 | -
Sialidase, Plasma Membrane (Neu3) | H2O + GD1b → N-acetylneuraminate + Ganglioside Gm1 | extracellular | - | NEU3 | -
Sialidase, Plasma Membrane (Neu3) | H2O + GD2 → N-acetylneuraminate + N-Acetyl-Beta-D-Galactosaminyl-(1->4)-[Alpha-N-Acetylneuraminosyl-(2->3)]-Beta-D-Galactosyl-Beta-D-Glucosyl-(1<->1)-Ceramide Anion | extracellular | - | NEU3 | -
Hexosaminidase A, Plasma Membrane | H2O + N-Acetyl-Beta-D-Galactosaminyl-(1->4)-[Alpha-N-Acetylneuraminosyl-(2->3)]-Beta-D-Galactosyl-Beta-D-Glucosyl-(1<->1)-Ceramide Anion → N-acetylgalactosamine + GM3 | extracellular | - | HEXB and GM2A and HEXA | -
Sialidase, Plasma Membrane (Neu3) | H2O + GM3 → N-acetylneuraminate + Galactosyl Glucosyl Ceramide | extracellular | - | NEU3 | -
Beta-Galactosidase, Plasma Membrane | H2O + Galactosyl Glucosyl Ceramide → galactose + glucosylceramide pool | extracellular | - | GLB1 | -
HMR_0766 | galactose + glucosylceramide pool → H2O + LacCer pool | extracellular | 3.2.1.23 | LCT or GLB1L or GLB1 | 12133002, 4475632, 5810070
Beta-Glucosidase, Plasma Membrane (Gba2) | glucosylceramide pool + H2O → glucose + ceramide pool | extracellular | - | GBA2 | -
Alpha-N-Acetylneuraminate Alpha-2, 8-Sialyltransferase | GM3 + CMP-N-acetylneuraminate → CMP + H+ + GD3 | extracellular | - | ST8SIA4 | -
Sialidase, Plasma Membrane (Neu3) | H2O + GD3 → N-acetylneuraminate + GM3 | extracellular | - | NEU3 | -
Sialidase, Plasma Membrane (Neu3) | H2O + GM1b → N-acetylneuraminate + GA1 | extracellular | - | NEU3 | -
HMR_0735 | ceramide pool + PC-LD pool → 1,2-diacylglycerol-LD-TAG pool + SM pool | Golgi apparatus | 2.7.8.27 | SGMS1 | 17449912, 14976195, 14685263, 4339164, 4817756
HMR_8242 | H2O + SM pool → ceramide pool + H+ + phosphocholine | Golgi apparatus | 3.1.4.12 | SMPD3 | -
Sphingomyelin Synthase | ceramide pool + PC-LD pool → 1,2-diacylglycerol-LD-TAG pool + SM pool | nucleus | - | - | -
Neutral Sphingomyelinase | H2O + SM pool → H+ + ceramide pool + phosphocholine | nucleus | - | SMPD3 | -

Subsystem: Sphingolipid metabolism